Generic genome-scale metabolic model of Homo sapiens (QuantitativeBiology/ai-hackathon-humangem): Vitamin D metabolism
Organism: Homo sapiens
26 reactions and 8 genes.

1. calciol,NADPH-hemoprotein reductase:oxygen oxidoreductase (25-hydroxylating) (MAR02117), EC 1.14.13.-
   H+ + NADPH + O2 + vitamin D3 → calcidiol + H2O + NADP+  (mitochondria)
   Genes: CYP2E1 or CYP27A1
   Evidence: PMID 7937829

2. cytochrome P450 (23s,25-dihydroxyvitamin D3) (MAR02130), EC 1.14.15.16
   calcidiol + H+ + NADPH + O2 → 23s,25-dihydroxyvitamin D3 + H2O + NADP+  (mitochondria)
   Genes: CYP24A1
   Evidence: PMID 11012668, 8679605, 24893882

3. cytochrome P450 (23s,25-dihydroxyvitamin D3) (MAR02132), EC 1.14.15.16
   23s,25-dihydroxyvitamin D3 + H+ + NADPH + O2 → 23S,25,26-trihydroxyvitamin D3 + H2O + NADP+  (mitochondria)
   Genes: CYP24A1
   Evidence: PMID 11012668, 8679605, 24893882

4. cytochrome P450 (23S,25,26-trihydroxyvitamin D3) (MAR02134), EC 1.14.15.16
   23S,25,26-trihydroxyvitamin D3 + H+ + NADPH + O2 → 25-hydroxyvitamin D3-26,23-lactol + 2 H2O + NADP+  (mitochondria)
   Genes: CYP24A1
   Evidence: PMID 11012668, 8679605, 24893882

5. cytochrome P450 (25-hydroxyvitamin D3-26,23-lactol) (MAR02136), EC 1.14.15.16
   25-hydroxyvitamin D3-26,23-lactol + H+ + NADPH + O2 → 25-hydroxyvitamin D3-26,23-lactone + 2 H2O + NADP+  (mitochondria)
   Genes: CYP24A1
   Evidence: PMID 11012668, 8679605, 24893882

6. cytochrome P450 (calcidiol) (MAR02138), EC 1.14.15.16
   calcidiol + H+ + NADPH + O2 → (24R)-24,25-dihydroxycalciol + H2O + NADP+  (mitochondria)
   Genes: CYP24A1
   Evidence: PMID 12466393, 12485911

7. cytochrome P450 ((24R)-24,25-dihydroxycalciol) (MAR02140), EC 1.14.15.16
   (24R)-24,25-dihydroxycalciol + H+ + NADH + O2 → calcitetrol + H2O + NAD+  (mitochondria)
   Genes: CYP24A1

8. cytochrome P450 (calcitetrol) (MAR02143), EC 1.14.15.16
   calcitetrol + H+ + NADPH + O2 → 24-oxo-1alpha,25-dihydroxyvitamin D3 + 2 H2O + NADP+  (mitochondria)
   Genes: CYP24A1
   Evidence: PMID 11012668, 8679605, 24893882

9. cytochrome P450 (24-oxo-1alpha,25-dihydroxyvitamin D3) (MAR02145), EC 1.14.15.16
   24-oxo-1alpha,25-dihydroxyvitamin D3 + H+ + NADPH + O2 → 24-oxo-1alpha,23,25-trihydroxyvitamin D3 + H2O + NADP+  (mitochondria)
   Genes: CYP24A1
   Evidence: PMID 11012668, 8679605, 24893882

10. cytochrome P450 ((24R)-24,25-dihydroxycalciol) (MAR02767), EC 3.4.24.16
   (24R)-24,25-dihydroxycalciol + H+ + NADH + O2 → 23S,25,26-trihydroxyvitamin D3 + H2O + NAD+  (mitochondria)
   Genes: CYP24A1
   Evidence: PMID 11012668

11. (24R)-24,25-dihydroxycalciol hydroxylation (MAR08006)
   (24R)-24,25-dihydroxycalciol + H+ + NADPH + O2 → calcitetrol + H2O + NADP+  (mitochondria)

12. calcidiol,adrenodoxin:oxygen oxidoreductase (1-hydroxylating) (MAR08008), EC 1.14.15.18
   calcidiol + H+ + NADPH + O2 → calcitriol + H2O + NADP+  (mitochondria)
   Genes: LRP2 and CUBN and CYP27B1 and GC

13. acetyl-CoA C-acyltransferase (24,25,26,27-Tetranor-23-Oxo-Hydroxyvitamin D3) (MAR03435), EC 2.3.1.16
   NADPH + O2 + 24,25,26,27-Tetranor-23-Oxo-Hydroxyvitamin D3 → calcitroic acid + H2O + NADP+  (cytosol)
   Evidence: PMID 11012668

14. cytochrome P450 (24,25,26,27-Tetranor-23-Oxo-Hydroxyvitamin D3) (MAR03436), EC 1.14.15.16
   NADPH + O2 + 24,25,26,27-Tetranor-23-Oxo-Hydroxyvitamin D3 → calcitroic acid + H2O + NADP+  (mitochondria)
   Genes: CYP24A1
   Evidence: PMID 11012668

15. cytochrome P450 (vitamin D2) (MAR07996), EC 1.14.15.15
   H+ + NADPH + O2 + vitamin D2 → 25-hydroxyvitamin D2 + H2O + NADP+  (mitochondria)
   Genes: CYP27A1

16. cytochrome P450 (25-hydroxyvitamin D2) (MAR07999), EC 1.14.15.16
   25-hydroxyvitamin D2 + H+ + NADPH + O2 → 24R,25-dihyoxyvitamin D2 + H2O + NADP+  (mitochondria)
   Genes: CYP24A1

17. 24R,25-dihyoxyvitamin D2 hydroxylation (MAR08003)
   24R,25-dihyoxyvitamin D2 + H+ + NADPH + O2 → 1-alpha,24R,25-trihydroxyvitamin D2 + H2O + NADP+  (mitochondria)

18. 25-hydroxyvitamin D2 hydroxylation (MAR08004), EC 1.14.15.18
   25-hydroxyvitamin D2 + H+ + NADPH + O2 → 1-alpha,25-dihydroxyvitamin D2 + H2O + NADP+  (mitochondria)
   Genes: LRP2 and CUBN and CYP27B1 and GC

19. 1-alpha,25-dihydroxyvitamin D2 hydroxylation (MAR08005)
   1-alpha,25-dihydroxyvitamin D2 + H+ + NADPH + O2 → 1-alpha,24R,25-trihydroxyvitamin D2 + H2O + NADP+  (mitochondria)

20. lumisterol 3 to previtamin D3 conversion (MAR08012)
   lumisterol 3 ⇌ previtamin D3  (cytosol)

21. previtamin D3 to provitamin D3 conversion (MAR08011)
   previtamin D3 ⇌ provitamin D3  (cytosol)

22. provitamin D3 to vitamin D3 conversion (MAR02114)
   provitamin D3 → vitamin D3  (cytosol)

23. calciol,NADPH-hemoprotein reductase:oxygen oxidoreductase (25-hydroxylating) (MAR02115), EC 1.14.14.24
   H+ + NADPH + O2 + vitamin D3 → calcidiol + H2O + NADP+  (cytosol)
   Genes: CYP2R1
   Evidence: PMID 15465040, 7937829

24. calcidiol,adrenodoxin:oxygen oxidoreductase (1-hydroxylating) (MAR02118), EC 1.14.15.18
   calcidiol + H+ + NADPH + O2 → calcitriol + H2O + NADP+  (cytosol)
   Genes: LRP2 and CUBN and CYP27B1 and GC
   Evidence: PMID 11856765, 12855575

25. previtamin D3 to vitamin D3 conversion (MAR08014)
   previtamin D3 ⇌ vitamin D3  (cytosol)

26. previtamin D3 to tachysterol 3 conversion (MAR08013)
   previtamin D3 ⇌ tachysterol 3  (cytosol)